phenazine-1-carboxylate biosynthesis in an organism or community that the file does not name
Subsystem of metaCycRxns (SysBioChalmers/RAVEN), a genome-scale metabolic model of an organism or community that the file does not name. It holds 17 reactions.

- Chorismate + L-Glutamine <=> 2-amino-2-deoxyisochorismic acid + L-Glutamate. phenazine-1-carboxylic acid synthesis, step 1 (EC 2.6.1.86), no gene assigned. PMID 11562236, 15008629.
- 2-amino-2-deoxyisochorismic acid + H2O => trans-2,3-dihydro-3-hydroxyanthranilic acid + Pyruvate. phenazine-1-carboxylic acid synthesis, step 2 (EC 3.3.2.15), no gene assigned.
- trans-2,3-dihydro-3-hydroxyanthranilic acid => (1R,6S)-6-amino-5-oxocyclohex-2-ene-1-carboxylate. (5S,6S)-6-amino-5-hydroxycyclohexane-1,3-diene-1-carboxyate isomerase (EC 5.3.3.17), no gene assigned.
- 2 (1R,6S)-6-amino-5-oxocyclohex-2-ene-1-carboxylate => (1R,5aS,6R)-4a-hydroxy-1,4,4a,5,5a,6,9,10a-octahydrophenazine-1,6-dicarboxylate + 2 H+ + H2O. RXN-17683, no gene assigned. PMID 19053436.
- (1R,5aS,6R)-4a-hydroxy-1,4,4a,5,5a,6,9,10a-octahydrophenazine-1,6-dicarboxylate => (1R,5aS,6R)-1,4,5,5a,6,9-hexahydrophenazine-1,6-dicarboxylate + H2O. RXN-17684, no gene assigned. PMID 19053436.
- (1R,5aS,6R)-1,4,5,5a,6,9-hexahydrophenazine-1,6-dicarboxylate + O2 => (1R,10aS)-1,4,10,10a-tetrahydrophenazine-1,6-dicarboxylate + H2O2. RXN-12021 (EC 1.10.3.16), no gene assigned.
- (1R,10aS)-1,4,10,10a-tetrahydrophenazine-1,6-dicarboxylate + O2 => (5aS)-5,5a-dihydrophenazine-1,6-dicarboxylate + H2O2. RXN-17685 (EC 1.10.3.16), no gene assigned. PMID 19053436.
- (5aS)-5,5a-dihydrophenazine-1,6-dicarboxylate <=> (1R)-1,2,10,10a-tetrahydrophenazine-1-carboxylate. phenazine-1-carboxylate, no gene assigned. PMID 23897464.
- (1R)-1,2,10,10a-tetrahydrophenazine-1-carboxylate + O2 => Phenazine-1,6-dicarboxylate + H2O2. RXN-17687, no gene assigned. PMID 19053436.
- (1R,5aS,6R)-1,4,5,5a,6,9-hexahydrophenazine-1,6-dicarboxylate + O2 + H+ => CO2 + (1R,10aS)-1,4,10,10a-tetrahydrophenazine-1-carboxylate + H2O2. RXN-17689, no gene assigned.
- (1R,10aS)-1,4,10,10a-tetrahydrophenazine-1-carboxylate <=> (1R)-1,4,5,10-tetrahydrophenazine-1-carboxylate. RXN-17692, no gene assigned.
- (1R)-1,4,5,10-tetrahydrophenazine-1-carboxylate + O2 + H+ => CO2 + 5,10-dihydrophenazine + H2O2. RXN-17695, no gene assigned.
- 5,10-dihydrophenazine + O2 => 9,10-diazaanthracene + H2O2. RXN-17696, no gene assigned.
- (1R)-1,4,5,10-tetrahydrophenazine-1-carboxylate + O2 => (10aS)-10,10a-dihydrophenazine-1-carboxylate + H2O2. RXN-17693 (EC 1.10.3.16), no gene assigned.
- (10aS)-10,10a-dihydrophenazine-1-carboxylate => 5,10-dihydro-phenazine-1-carboxylate. RXN-17691, no gene assigned.
- 5,10-dihydro-phenazine-1-carboxylate + O2 => phenazine-1-carboxylic acid + H2O2. RXN-17694, no gene assigned.
- (1R,10aS)-1,4,10,10a-tetrahydrophenazine-1-carboxylate + O2 => (10aS)-10,10a-dihydrophenazine-1-carboxylate + H2O2. RXN-17690 (EC 1.10.3.16), no gene assigned.